A KEGG organism pathway
Organism: Halomonas sp. BDJS001 (Prokaryotes > Bacteria > other Gammaproteobacteria > Halomonas)
Genes are placed on KEGG's reference pathway by orthology. The organism may not use every step.

Genes:
  OM794_14070: phospholipase

This pathway is Ether lipid metabolism - Halomonas sp. BDJS001.
KEGG pathway habd00565
Class: Metabolism > Lipid metabolism
